# Glutathione metabolism - Faecalibacterium prausnitzii L2-6
KEGG pathway fpr00480
Organism: Faecalibacterium prausnitzii L2-6 (Prokaryotes > Bacteria > Clostridia > Faecalibacterium)
The steps and any description are KEGG's general ones. This genome's genes are matched to them by orthology.
Class: Metabolism > Metabolism of other amino acids

Reactions
* Putrescine => Spermidine. S-Adenosylmethioninamine + Putrescine <=> 5'-Methylthioadenosine + Spermidine (R01920, EC 2.5.1.16). Catalysed by spermidine synthase: FP2_18100.
* Cadaverine => Aminopropylcadaverine. S-Adenosylmethioninamine + Cadaverine <=> 5'-Methylthioadenosine + Aminopropylcadaverine (R08359, EC 2.5.1.16). Catalysed by spermidine synthase: FP2_18100.
